Cardiolipin Biosynthesis CL(14:1(11Z)/16:0/18:1(9Z)/18:1(11Z)) (PW010032)

Organism: Saccharomyces cerevisiae S288C
Source: YMDB

Reactions of these enzymes among the pathway's metabolites
1. PA(14:1(11Z)/16:0) + Hydrogen Ion + Cytidine triphosphate => Pyrophosphate + CDP-DG(14:1(11Z)/16:0); enzyme: Phosphatidate cytidylyltransferase (CDS1), Phosphatidate cytidylyltransferase, mitochondrial (TAM41)
2. CDP-DG(14:1(11Z)/16:0) + Glycerol 3-phosphate => PGP(14:1(11Z)/16:0) + Hydrogen Ion + Cytidine monophosphate; enzyme: CDP-diacylglycerol--glycerol-3-phosphate 3-phosphatidyltransferase (PGS1)
3. PGP(14:1(11Z)/16:0) + Water => Phosphate + PG(14:1(11Z)/16:0); enzyme: Phosphatidylglycerophosphatase GEP4, mitochondrial (GEP4)
4. PG(14:1(11Z)/16:0) + CDP-DG(18:1(9Z)/18:1(11Z)) => Cytidine monophosphate + Hydrogen Ion + CL(14:1(11Z)/16:0/18:1(9Z)/18:1(11Z)); enzyme: Cardiolipin synthase (CRD1)
5. CL(14:1(11Z)/16:0/18:1(9Z)/18:1(11Z)) => 1-MLCL(0:0/16:0/16:0/16:0); enzyme: Cld1p (N1P9W4)
6. 2-MLCL(16:0/16:0/16:0/0:0) => CL(14:1(11Z)/16:0/18:1(9Z)/18:1(11Z)); enzyme: Taz1p (N1NWI7)

Proteins
Probable 1-acyl-sn-glycerol-3-phosphate acyltransferase (SLC1, YDL052C, P33333); Glycerol-3-phosphate O-acyltransferase 1 (GPT1, YBL011W, P32784); Glycerol-3-phosphate O-acyltransferase 2 (GPT2, YKR067W, P36148); Lysophospholipid acyltransferase (ALE1, YOR175C, Q08548); CDP-diacylglycerol--glycerol-3-phosphate 3-phosphatidyltransferase (PGS1, YCL004W, P25578); Phosphatidate cytidylyltransferase (CDS1, YBR029C, P38221); Cardiolipin synthase (CRD1, YDL142C, Q07560); Lipase 5 (TGL5, YOR081C, Q12043); Lipase 4 (TGL4, YKR089C, P36165); Phosphatidylglycerophosphatase GEP4, mitochondrial (GEP4, YHR100C, P38812); Taz1p (N1NWI7); Cld1p (N1P9W4); Mitochondrial distribution and morphology protein 35 (MDM35, YKL053C-A, O60200); Mitochondrial distribution and morphology protein 10 (MDM10, YAL010C, P18409); Maintenance of mitochondrial morphology protein 1 (MMM1, YLL006W, P41800); Mitochondrial distribution and morphology protein 34 (MDM34, YGL219C, P53083); Phosphatidate cytidylyltransferase, mitochondrial (TAM41, YGR046W, P53230); Protein UPS1, mitochondrial (UPS1, YLR193C, Q05776); Lysophosphatidic acid:oleoyl-CoA acyltransferase 1 (LOA1, YPR139C, Q06508); Mitochondrial distribution and morphology protein 12 (MDM12, YOL009C, Q92328)

Metabolites
Coenzyme A; Glycerol 3-phosphate; Pyrophosphate; LPA(16:0/0:0); Cytidine triphosphate; Palmityl-CoA; Dihydroxyacetone phosphate; Cytidine monophosphate; NADPH; NADP; hexadec-2-enoyl-CoA; palmitoyl-CoA; hydron; water; phosphate; PA(16:0/16:1(9Z)); CL(14:1(11Z)/16:0/18:1(9Z)/18:1(11Z)); 1-MLCL(0:0/16:0/16:0/16:0); 2-MLCL(16:0/16:0/16:0/0:0); CDP-DG(14:1(11Z)/16:0); CDP-DG(18:1(9Z)/18:1(11Z)); PA(14:1(11Z)/16:0); PGP(14:1(11Z)/16:0); PG(14:1(11Z)/16:0); Glycerone phosphate